Cardiolipin Biosynthesis CL(i-12:0/i-22:0/a-17:0/18:2(9Z,11Z))[rac] (PW618676)

Organism: Bos taurus
Category: Metabolic
Propagated by homology from PW514248

Summary
Cardiolipin (CL) is an important component of the inner mitochondrial membrane where it constitutes about 20% of the total lipid composition. It is essential for the optimal function of numerous enzymes that are involved in mitochondrial energy metabolism (Wikipedia). Cardiolipin biosynthesis occurs mainly in the mitochondria, but there also exists an alternative synthesis route for CDP-diacylglycerol that takes place in the endoplasmic reticulum. This second route may supplement this pathway. All membrane-localized enzymes are coloured dark green in the image. First, dihydroxyacetone phosphate (or glycerone phosphate) from glycolysis is used by the cytosolic enzyme glycerol-3-phosphate dehydrogenase [NAD(+)] to synthesize sn-glycerol 3-phosphate. Second, the mitochondrial outer membrane enzyme glycerol-3-phosphate acyltransferase esterifies an acyl-group to the sn-1 position of sn-glycerol 3-phosphate to form 1-acyl-sn-glycerol 3-phosphate (lysophosphatidic acid or LPA). Third, the enzyme 1-acyl-sn-glycerol-3-phosphate acyltransferase converts LPA into phosphatidic acid (PA or 1,2-diacyl-sn-glycerol 3-phosphate) by esterifying an acyl-group to the sn-2 position of the glycerol backbone. PA is then transferred to the inner mitochondrial membrane to continue cardiolipin synthesis. Fourth, magnesium-dependent phosphatidate cytidylyltransferase catalyzes the conversion of PA into CDP-diacylglycerol. Fifth, CDP-diacylglycerol--glycerol-3-phosphate 3-phosphatidyltransferase synthesizes phosphatidylglycerophosphate (PGP). Sixth, phosphatidylglycerophosphatase and protein-tyrosine phosphatase dephosphorylates PGP to form phosphatidylglycerol (PG). Last, cardiolipin synthase catalyzes the synthesis of cardiolipin by transferring a phosphatidyl group from a second CDP-diacylglycerol to PG. It requires a divalent metal cation cofactor.

Proteins
Glycerol-3-phosphate dehydrogenase [NAD(+)], cytoplasmic (GPD1, Q5EA88); Glycerol-3-phosphate dehydrogenase [NAD(+)], cytoplasmic (GPD1, Q2HJE6); Phosphatidate cytidylyltransferase 2 (CDS2, A0JNC1); CDP-diacylglycerol--glycerol-3-phosphate 3-phosphatidyltransferase, mitochondrial (PGS1, Q2KJ28); Glycerol-3-phosphate acyltransferase; 1-Acyl-sn-glycerol-3-phosphate acyltransferase epsilon; Phosphatidylglycerophosphatase and protein-tyrosine phosphatase 1; Cardiolipin synthase

Genes in the diagram
GPAM, AGPAT4, PTPMT1, CRLS1

Metabolites
CDP-DG(a-17:0/18:2(9Z,11Z)); CDP-DG(i-12:0/i-22:0); Coenzyme A; Cytidine monophosphate; Cytidine triphosphate; Dihydroxyacetone phosphate; Glycerol 3-phosphate; Hydrogen Ion; Isodocosanoyl-CoA; Isododecanoyl-CoA; LysoPA(i-12:0/0:0); NAD; NADH; PA(i-12:0/i-22:0); PG(16:0/16:0); PGP(i-12:0/i-22:0); Phosphate; Pyrophosphate; Water

Reactions among these elements
1. Dihydroxyacetone phosphate + NADH => Glycerol 3-phosphate + NAD; catalysed by Glycerol-3-phosphate dehydrogenase [NAD(+)], cytoplasmic (GPD1)
2. Isododecanoyl-CoA + Glycerol 3-phosphate => Coenzyme A + LysoPA(i-12:0/0:0); catalysed by Glycerol-3-phosphate acyltransferase
3. LysoPA(i-12:0/0:0) + Isodocosanoyl-CoA => PA(i-12:0/i-22:0) + Coenzyme A; catalysed by 1-Acyl-sn-glycerol-3-phosphate acyltransferase epsilon
4. Cytidine triphosphate + PA(i-12:0/i-22:0) => Pyrophosphate + CDP-DG(i-12:0/i-22:0); catalysed by Phosphatidate cytidylyltransferase 2
5. CDP-DG(i-12:0/i-22:0) + Glycerol 3-phosphate => PGP(i-12:0/i-22:0) + Cytidine monophosphate; catalysed by CDP-diacylglycerol--glycerol-3-phosphate 3-phosphatidyltransferase, mitochondrial